Glycosphingolipid biosynthesis - globo series in Arabidopsis thaliana
Subsystem of Arabidopsis (sysbiolux/ISB705MetabolicNetworkModeling), a genome-scale metabolic model of Arabidopsis thaliana. It holds 3 reactions and 4 genes.
The model file names no subsystems; reactions are grouped by the subsystem or pathway that their identifiers have in BiGG, VMH, KEGG or MetaCyc, so a group may be only a fragment of its pathway.

1. glycosyl hydrolase family 20 protein
   Globoside + H2O_c ⇌ Globotriaosylceramide + N-Acetyl-D-galactosamine  (cytosol)
   Genes: HEXO2 [AT1G05590] or HEXO1 [AT3G55260]

2. alpha-galactosidase, putative / melibiase, putative / alpha-D-galactoside galactohydrolase, putative
   Globotriaosylceramide + H2O_c ⇌ Lactosylceramide + alpha-D-Galactose  (cytosol)
   Genes: AT3G56310

3. galactoside 2-alpha-L-fucosyltransferase / xyloglucan alpha-(1,2)-fucosyltransferase (FUT1) (FT1)
   GDP-L-fucose + Galactosylgloboside ⇌ GDP + Globo-H  (cytosol)
   Genes: FT1 [AT2G03220]